Paracoccus_lumpedNitrification_completeMedia (Riemer1818/cattlelyst_models_2021): Pyrimidine metabolism
Organism: Paracoccus denitrificans
49 reactions and 46 genes.
The model file names no subsystems; reactions are grouped by the subsystem or pathway that their identifiers have in BiGG, VMH, KEGG or MetaCyc, so a group may be only a fragment of its pathway.

reaction | equation | compartment | EC | gene rule | PMID
ATP:CMP phosphotransferase | ATP + CMP + H+ <=> ADP + CDP | cytosol_0 | 2.7.4.14, 2.7.4.25 | fig|266.10.peg.3844 | -
2'-Deoxycytidine diphosphate:oxidized-thioredoxin 2'-oxidoreductase | CDP + trdrd => H2O + dCDP + trdox | cytosol_0 | 1.17.4.1 | fig|266.10.peg.2155 and fig|266.10.peg.2156 and fig|266.10.peg.2154 | -
ATP dCDP phosphotransferase | ATP + dCDP <=> ADP + dCTP | cytosol_0 | 2.7.4.6 | fig|266.10.peg.1603 | -
dCTP aminohydrolase | H2O + H+ + dCTP => NH3 + dUTP | cytosol_0 | 3.5.4.13 | fig|266.10.peg.1482 | -
ATP dUDP phosphotransferase | ATP + dUDP <=> ADP + dUTP | cytosol_0 | 2.7.4.6 | fig|266.10.peg.1603 | -
dUTP nucleotidohydrolase | H2O + dUTP => PPi + 2 H+ + dUMP | cytosol_0 | 3.6.1.19, 3.6.1.23 | fig|266.10.peg.1399 or fig|266.10.peg.1252 | -
ATP:deoxyuridine 5'-phosphotransferase | ATP + Deoxyuridine <=> ADP + H+ + dUMP | cytosol_0 | 2.7.1.21 | fig|266.10.peg.1605 | -
dCTP aminohydrolase (dUMP-forming) | 2 H2O + dCTP <=> PPi + NH3 + H+ + dUMP | cytosol_0 | 3.5.4.30 | fig|266.10.peg.4999 | -
ATP dUMP phosphotransferase | ATP + H+ + dUMP <=> ADP + dUDP | cytosol_0 | 2.7.4.4, 2.7.4.9 | fig|266.10.peg.2068 or fig|266.10.peg.2007 | -
2 Deoxyuridine 5 monophosphate phosphohydrolase | H2O + dUMP => Phosphate + Deoxyuridine | cytosol_0 | 3.1.3.5 | fig|266.10.peg.3723 | -
deoxyuridine:orthophosphate 2-deoxy-D-ribosyltransferase | Phosphate + Deoxyuridine <=> Uracil + deoxyribose-1-phosphate | cytosol_0 | 2.4.2.1, 2.4.2.23, 2.4.2.3 | fig|266.10.peg.1217 | -
UMP diphosphate phospho alpha D ribosyltransferase | Uracil + PRPP => PPi + H+ + UMP | cytosol_0 | 2.4.2.9 | unknown gene and fig|266.10.peg.4995 | -
Uridine 5'-monophosphate phosphohydrolase | H2O + UMP => Phosphate + Uridine | cytosol_0 | 3.1.3.5 | fig|266.10.peg.3723 | -
ATP UMP phosphotransferase | ATP + H+ + UMP <=> ADP + UDP | cytosol_0 | 2.7.4.14, 2.7.4.22, 2.7.4.4 | fig|266.10.peg.2068 or fig|266.10.peg.734 or fig|266.10.peg.2007 | -
thymidine phosphate deoxy alpha D ribosyltransferase | Phosphate + Thymidine <=> Thymine + deoxyribose-1-phosphate | cytosol_0 | 2.4.2.2, 2.4.2.4 | fig|266.10.peg.4998 | -
5 10 methylenetetrahydrofolate NADPH dUMP C methyltransferase | 5-10-Methylenetetrahydrofolate + FADH2 + dUMP => FAD + dTMP + Tetrahydrofolate + H+ | cytosol_0 | 2.1.1.148 | unknown gene | -
Thymidylate 5'-phosphohydrolase | H2O + dTMP => Phosphate + Thymidine | cytosol_0 | 3.1.3.35, 3.1.3.5 | fig|266.10.peg.3723 | -
ATP:thymidine 5'-phosphotransferase | ATP + Thymidine <=> ADP + H+ + dTMP | cytosol_0 | 2.7.1.21 | fig|266.10.peg.1605 | -
ATP:dTMP phosphotransferase | ATP + H+ + dTMP <=> ADP + dTDP | cytosol_0 | 2.7.4.12, 2.7.4.13, 2.7.4.9 | fig|266.10.peg.4338 | -
ATP dTDP phosphotransferase | ATP + dTDP <=> ADP + TTP | cytosol_0 | 2.7.4.6 | fig|266.10.peg.1603 | -
ATP dCMP phosphotransferase | ATP + H+ + dCMP <=> ADP + dCDP | cytosol_0 | 2.7.4.14, 2.7.4.25 | fig|266.10.peg.3844 | -
NADPH oxidized thioredoxin oxidoreductase | NADPH + H+ + trdox <=> NADP + trdrd | cytosol_0 | 1.6.4.5, 1.8.1.9 | fig|266.10.peg.5313 or fig|266.10.peg.1816 or fig|266.10.peg.4983 or fig|266.10.peg.1815 or fig|266.10.peg.1911 | -
2 Deoxyuridine 5 triphosphate oxydized thioredoxin 2 oxidoreductase | CTP + trdrd => H2O + dCTP + trdox | cytosol_0 | 1.17.4.2 | fig|266.10.peg.5175 | -
2 Deoxyuridine 5 triphosphate oxydized thioredoxin 2 oxidoreductase | UTP + trdrd => H2O + dUTP + trdox | cytosol_0 | 1.17.4.2 | fig|266.10.peg.5175 | -
2 Deoxyuridine 5 diphosphate oxidized thioredoxin 2 oxidoreductase | UDP + trdrd => H2O + dUDP + trdox | cytosol_0 | 1.17.4.1 | fig|266.10.peg.2156 and fig|266.10.peg.2154 and fig|266.10.peg.2155 | -
ATP CDP phosphotransferase | ATP + CDP <=> ADP + CTP | cytosol_0 | 2.7.4.6 | fig|266.10.peg.1603 | -
UTP:ammonia ligase(ADP-forming) | ATP + NH3 + UTP <=> ADP + Phosphate + CTP + 2 H+ | cytosol_0 | 6.3.4.2 | fig|266.10.peg.2811 or fig|266.10.peg.1244 | -
CTP aminohydrolase | H2O + CTP + H+ => NH3 + UTP | cytosol_0 | 3.5.4.13 | fig|266.10.peg.1482 | -
UTP L glutamine amido ligase ADP forming | H2O + ATP + L-Glutamine + UTP => ADP + Phosphate + L-Glutamate + CTP + 2 H+ | cytosol_0 | 6.3.4.2 | fig|266.10.peg.2811 or fig|266.10.peg.1244 | -
ATP UDP phosphotransferase | ATP + UDP <=> ADP + UTP | cytosol_0 | 2.7.4.6 | fig|266.10.peg.1603 | -
2'-Deoxycytidine 5'-monophosphate phosphohydrolase | H2O + dCMP => Phosphate + Deoxycytidine | cytosol_0 | 3.1.3.-, 3.1.3.5 | fig|266.10.peg.3723 | -
Deoxycytidine aminohydrolase | H2O + H+ + Deoxycytidine => NH3 + Deoxyuridine | cytosol_0 | 3.5.4.14, 3.5.4.5 | fig|266.10.peg.4999 or fig|266.10.peg.4615 or fig|266.10.peg.2264 or fig|266.10.peg.3275 or fig|266.10.peg.102 | -
Cytosine aminohydrolase | H2O + H+ + Cytosine => NH3 + Uracil | cytosol_0 | 3.5.4.1 | fig|266.10.peg.4011 | -
Orotidine 5 phosphate diphosphate phospho alpha D ribosyl transferase | PRPP + Orotate => PPi + H+ + Orotidylic acid | cytosol_0 | 2.4.2.10 | fig|266.10.peg.3626 or fig|266.10.peg.2010 | -
orotidine 5 phosphate carboxy lyase UMP forming | H+ + Orotidylic acid => CO2 + UMP | cytosol_0 | 4.1.1.23 | fig|266.10.peg.2657 | -
(S)-Dihydroorotate amidohydrolase | H2O + S-Dihydroorotate <=> H+ + N-Carbamoyl-L-aspartate | cytosol_0 | 3.5.2.3 | fig|266.10.peg.2327 or fig|266.10.peg.3625 or fig|266.10.peg.4260 | -
2',3'-Cyclic CMP 3'-nucleotidohydrolase | H2O + 2',3'-Cyclic CMP => H+ + 3'-CMP | cytosol_0 | 3.1.4.16 | fig|266.10.peg.1537 | -
Cytidine-5'-monophosphate phosphohydrolase | H2O + CMP => Phosphate + Cytidine | cytosol_0 | 3.1.3.5, 3.1.3.91 | fig|266.10.peg.3723 | -
ITP:cytidine 5'-phosphotransferase | ITP + Cytidine <=> CMP + H+ + IDP | cytosol_0 | 2.7.1.48 | fig|266.10.peg.3844 | -
Cytidine aminohydrolase | H2O + H+ + Cytidine => NH3 + Uridine | cytosol_0 | 3.5.4.5 | fig|266.10.peg.4999 or fig|266.10.peg.4615 or fig|266.10.peg.2264 or fig|266.10.peg.3275 or fig|266.10.peg.102 | -
2',3'-Cyclic UMP 3'-nucleotidohydrolase | H2O + 2',3'-Cyclic UMP => H+ + 3'-UMP | cytosol_0 | 3.1.4.16 | fig|266.10.peg.1537 | -
5-Methylcytosine aminohydrolase | H2O + H+ + 5-Methylcytosine => NH3 + Thymine | cytosol_0 | 3.5.4.1 | fig|266.10.peg.4011 | -
P1 P4 bis5 uridyl tetraphosphate uridylohydrolase | H2O + UppppU => UTP + H+ + UMP | cytosol_0 | 3.6.1.17 | fig|266.10.peg.1492 | -
hydrogen carbonate L glutamine amido ligase ADP forming carbamate phosphorylating | H2O + 2 ATP + L-Glutamine + H2CO3 => 2 ADP + Phosphate + L-Glutamate + 2 H+ + Carbamoylphosphate | cytosol_0 | 6.3.5.5 | fig|266.10.peg.1468 and fig|266.10.peg.4939 | -
Carbamoyl-phosphate:L-aspartate carbamoyltransferase | L-Aspartate + Carbamoylphosphate => Phosphate + H+ + N-Carbamoyl-L-aspartate | cytosol_0 | 2.1.3.2 | fig|266.10.peg.2326 | -
5,6-Dihydrouracil amidohydrolase | H2O + Hydrouracil => H+ + 3-Ureidopropanoate | cytosol_0 | 3.5.2.2 | fig|266.10.peg.297 or fig|266.10.peg.3502 | -
N-Carbamoyl-beta-alanine amidohydrolase | H2O + 2 H+ + 3-Ureidopropanoate => CO2 + NH3 + beta-Alanine | cytosol_0 | 3.5.1.6 | fig|266.10.peg.3416 or fig|266.10.peg.298 | -
5,6-Dihydrothymine amidohydrolase | H2O + Dihydrothymine => H+ + 3-Ureidoisobutyrate | cytosol_0 | 3.5.2.2 | fig|266.10.peg.297 or fig|266.10.peg.3502 | -
3-Ureidoisobutyrate amidohydrolase | H2O + 2 H+ + 3-Ureidoisobutyrate => CO2 + NH3 + 3-Aminoisobutanoate | cytosol_0 | 3.5.1.6 | fig|266.10.peg.298 or fig|266.10.peg.3416 | -

Genes: fig|266.10.peg.3844, fig|266.10.peg.1603, fig|266.10.peg.3416, fig|266.10.peg.298, fig|266.10.peg.3723, fig|266.10.peg.5175, fig|266.10.peg.2657, fig|266.10.peg.4011, fig|266.10.peg.3626, fig|266.10.peg.2010, fig|266.10.peg.2327, fig|266.10.peg.3625, fig|266.10.peg.4260, fig|266.10.peg.1537, fig|266.10.peg.4998, fig|266.10.peg.1605, fig|266.10.peg.4995, fig|266.10.peg.2811, fig|266.10.peg.1244, fig|266.10.peg.2326, fig|266.10.peg.1492, fig|266.10.peg.1482, fig|266.10.peg.1468, fig|266.10.peg.4939, fig|266.10.peg.4999, fig|266.10.peg.2068, fig|266.10.peg.2007, fig|266.10.peg.4615, fig|266.10.peg.2264, fig|266.10.peg.3275, fig|266.10.peg.102, fig|266.10.peg.297, fig|266.10.peg.3502, fig|266.10.peg.2155, fig|266.10.peg.2156, fig|266.10.peg.2154, fig|266.10.peg.734, fig|266.10.peg.1217, fig|266.10.peg.1399, fig|266.10.peg.1252, fig|266.10.peg.4338, fig|266.10.peg.5313, fig|266.10.peg.1816, fig|266.10.peg.4983, fig|266.10.peg.1815, fig|266.10.peg.1911